modelKMX_galactosidase (edkerk/pcSecYeastSpecies): Transport (part 98 of 103)
Organism: an organism or community that the file does not name
21473 reactions and 269 genes.
The model file names no subsystems; reactions are grouped by the subsystem or pathway that their identifiers have in BiGG, VMH, KEGG or MetaCyc, so a group may be only a fragment of its pathway.

reaction | equation | compartment | EC | gene rule | PMID
symport: H+, trehalose [e]<=>[c] | H+ [extracellular] + trehalose [extracellular] → H+ [cytoplasm] + trehalose [cytoplasm] | several | - | KLMA_10545 | -
symport: H+, trehalose [e]<=>[c] | H+ [cytoplasm] + trehalose [cytoplasm] → H+ [extracellular] + trehalose [extracellular] | several | - | KLMA_10545 | -
symport: H+, trehalose [e]<=>[c] | H+ [extracellular] + trehalose [extracellular] → H+ [cytoplasm] + trehalose [cytoplasm] | several | - | KLMA_10546 | -
symport: H+, trehalose [e]<=>[c] | H+ [cytoplasm] + trehalose [cytoplasm] → H+ [extracellular] + trehalose [extracellular] | several | - | KLMA_10546 | -
symport: H+, trehalose [e]<=>[c] | H+ [extracellular] + trehalose [extracellular] → H+ [cytoplasm] + trehalose [cytoplasm] | several | - | KLMA_10547 | -
symport: H+, trehalose [e]<=>[c] | H+ [cytoplasm] + trehalose [cytoplasm] → H+ [extracellular] + trehalose [extracellular] | several | - | KLMA_10547 | -
symport: H+, trehalose [e]<=>[c] | H+ [extracellular] + trehalose [extracellular] → H+ [cytoplasm] + trehalose [cytoplasm] | several | - | KLMA_50032 | -
symport: H+, trehalose [e]<=>[c] | H+ [cytoplasm] + trehalose [cytoplasm] → H+ [extracellular] + trehalose [extracellular] | several | - | KLMA_50032 | -
symport: H+, trehalose [e]<=>[c] | H+ [extracellular] + trehalose [extracellular] → H+ [cytoplasm] + trehalose [cytoplasm] | several | - | KLMA_80389 | -
symport: H+, trehalose [e]<=>[c] | H+ [cytoplasm] + trehalose [cytoplasm] → H+ [extracellular] + trehalose [extracellular] | several | - | KLMA_80389 | -
symport: H+, trehalose [e]<=>[c] | H+ [extracellular] + trehalose [extracellular] → H+ [cytoplasm] + trehalose [cytoplasm] | several | - | KLMA_70003 | -
symport: H+, trehalose [e]<=>[c] | H+ [cytoplasm] + trehalose [cytoplasm] → H+ [extracellular] + trehalose [extracellular] | several | - | KLMA_70003 | -
symport: H+, trehalose [e]<=>[c] | H+ [extracellular] + trehalose [extracellular] → H+ [cytoplasm] + trehalose [cytoplasm] | several | - | KLMA_50360 | -
symport: H+, trehalose [e]<=>[c] | H+ [cytoplasm] + trehalose [cytoplasm] → H+ [extracellular] + trehalose [extracellular] | several | - | KLMA_50360 | -
symport: H+, trehalose [e]<=>[c] | H+ [extracellular] + trehalose [extracellular] → H+ [cytoplasm] + trehalose [cytoplasm] | several | - | KLMA_50361 | -
symport: H+, trehalose [e]<=>[c] | H+ [cytoplasm] + trehalose [cytoplasm] → H+ [extracellular] + trehalose [extracellular] | several | - | KLMA_50361 | -
symport: H+, trehalose [e]<=>[c] | H+ [extracellular] + trehalose [extracellular] → H+ [cytoplasm] + trehalose [cytoplasm] | several | - | KLMA_50362 | -
symport: H+, trehalose [e]<=>[c] | H+ [cytoplasm] + trehalose [cytoplasm] → H+ [extracellular] + trehalose [extracellular] | several | - | KLMA_50362 | -
symport: H+, xylitol [e]<=>[c] | H+ [extracellular] + xylitol [extracellular] → H+ [cytoplasm] + xylitol [cytoplasm] | several | - | KLMA_50362 | -
symport: H+, xylitol [e]<=>[c] | H+ [cytoplasm] + xylitol [cytoplasm] → H+ [extracellular] + xylitol [extracellular] | several | - | KLMA_50362 | -
symport: H+, xylitol [e]<=>[c] | H+ [extracellular] + xylitol [extracellular] → H+ [cytoplasm] + xylitol [cytoplasm] | several | - | KLMA_20402 | -
symport: H+, xylitol [e]<=>[c] | H+ [cytoplasm] + xylitol [cytoplasm] → H+ [extracellular] + xylitol [extracellular] | several | - | KLMA_20402 | -
symport: H+, xylitol [e]<=>[c] | H+ [extracellular] + xylitol [extracellular] → H+ [cytoplasm] + xylitol [cytoplasm] | several | - | KLMA_20580 | -
symport: H+, xylitol [e]<=>[c] | H+ [cytoplasm] + xylitol [cytoplasm] → H+ [extracellular] + xylitol [extracellular] | several | - | KLMA_20580 | -
symport: H+, xylitol [e]<=>[c] | H+ [extracellular] + xylitol [extracellular] → H+ [cytoplasm] + xylitol [cytoplasm] | several | - | KLMA_70050 | -
symport: H+, xylitol [e]<=>[c] | H+ [cytoplasm] + xylitol [cytoplasm] → H+ [extracellular] + xylitol [extracellular] | several | - | KLMA_70050 | -
symport: H+, xylitol [e]<=>[c] | H+ [extracellular] + xylitol [extracellular] → H+ [cytoplasm] + xylitol [cytoplasm] | several | - | KLMA_20830 | -
symport: H+, xylitol [e]<=>[c] | H+ [cytoplasm] + xylitol [cytoplasm] → H+ [extracellular] + xylitol [extracellular] | several | - | KLMA_20830 | -
symport: H+, xylitol [e]<=>[c] | H+ [extracellular] + xylitol [extracellular] → H+ [cytoplasm] + xylitol [cytoplasm] | several | - | KLMA_30010 | -
symport: H+, xylitol [e]<=>[c] | H+ [cytoplasm] + xylitol [cytoplasm] → H+ [extracellular] + xylitol [extracellular] | several | - | KLMA_30010 | -
symport: H+, xylitol [e]<=>[c] | H+ [extracellular] + xylitol [extracellular] → H+ [cytoplasm] + xylitol [cytoplasm] | several | - | KLMA_30728 | -
symport: H+, xylitol [e]<=>[c] | H+ [cytoplasm] + xylitol [cytoplasm] → H+ [extracellular] + xylitol [extracellular] | several | - | KLMA_30728 | -
symport: H+, xylitol [e]<=>[c] | H+ [extracellular] + xylitol [extracellular] → H+ [cytoplasm] + xylitol [cytoplasm] | several | - | KLMA_80005 | -
symport: H+, xylitol [e]<=>[c] | H+ [cytoplasm] + xylitol [cytoplasm] → H+ [extracellular] + xylitol [extracellular] | several | - | KLMA_80005 | -
symport: H+, xylitol [e]<=>[c] | H+ [extracellular] + xylitol [extracellular] → H+ [cytoplasm] + xylitol [cytoplasm] | several | - | KLMA_20638 | -
symport: H+, xylitol [e]<=>[c] | H+ [cytoplasm] + xylitol [cytoplasm] → H+ [extracellular] + xylitol [extracellular] | several | - | KLMA_20638 | -
symport: H+, xylitol [e]<=>[c] | H+ [extracellular] + xylitol [extracellular] → H+ [cytoplasm] + xylitol [cytoplasm] | several | - | KLMA_50363 | -
symport: H+, xylitol [e]<=>[c] | H+ [cytoplasm] + xylitol [cytoplasm] → H+ [extracellular] + xylitol [extracellular] | several | - | KLMA_50363 | -
symport: H+, xylitol [e]<=>[c] | H+ [extracellular] + xylitol [extracellular] → H+ [cytoplasm] + xylitol [cytoplasm] | several | - | KLMA_10545 | -
symport: H+, xylitol [e]<=>[c] | H+ [cytoplasm] + xylitol [cytoplasm] → H+ [extracellular] + xylitol [extracellular] | several | - | KLMA_10545 | -
symport: H+, xylitol [e]<=>[c] | H+ [extracellular] + xylitol [extracellular] → H+ [cytoplasm] + xylitol [cytoplasm] | several | - | KLMA_50364 | -
symport: H+, xylitol [e]<=>[c] | H+ [cytoplasm] + xylitol [cytoplasm] → H+ [extracellular] + xylitol [extracellular] | several | - | KLMA_50364 | -
symport: H+, xylitol [e]<=>[c] | H+ [extracellular] + xylitol [extracellular] → H+ [cytoplasm] + xylitol [cytoplasm] | several | - | KLMA_60507 | -
symport: H+, xylitol [e]<=>[c] | H+ [cytoplasm] + xylitol [cytoplasm] → H+ [extracellular] + xylitol [extracellular] | several | - | KLMA_60507 | -
symport: H+, xylitol [e]<=>[c] | H+ [extracellular] + xylitol [extracellular] → H+ [cytoplasm] + xylitol [cytoplasm] | several | - | KLMA_30607 | -
symport: H+, xylitol [e]<=>[c] | H+ [cytoplasm] + xylitol [cytoplasm] → H+ [extracellular] + xylitol [extracellular] | several | - | KLMA_30607 | -
symport: H+, xylitol [e]<=>[c] | H+ [extracellular] + xylitol [extracellular] → H+ [cytoplasm] + xylitol [cytoplasm] | several | - | KLMA_60180 | -
symport: H+, xylitol [e]<=>[c] | H+ [cytoplasm] + xylitol [cytoplasm] → H+ [extracellular] + xylitol [extracellular] | several | - | KLMA_60180 | -
symport: H+, xylitol [e]<=>[c] | H+ [extracellular] + xylitol [extracellular] → H+ [cytoplasm] + xylitol [cytoplasm] | several | - | KLMA_70145 | -
symport: H+, xylitol [e]<=>[c] | H+ [cytoplasm] + xylitol [cytoplasm] → H+ [extracellular] + xylitol [extracellular] | several | - | KLMA_70145 | -
symport: H+, xylitol [e]<=>[c] | H+ [extracellular] + xylitol [extracellular] → H+ [cytoplasm] + xylitol [cytoplasm] | several | - | KLMA_80101 | -
symport: H+, xylitol [e]<=>[c] | H+ [cytoplasm] + xylitol [cytoplasm] → H+ [extracellular] + xylitol [extracellular] | several | - | KLMA_80101 | -
symport: H+, xylitol [e]<=>[c] | H+ [extracellular] + xylitol [extracellular] → H+ [cytoplasm] + xylitol [cytoplasm] | several | - | KLMA_10546 | -
symport: H+, xylitol [e]<=>[c] | H+ [cytoplasm] + xylitol [cytoplasm] → H+ [extracellular] + xylitol [extracellular] | several | - | KLMA_10546 | -
symport: H+, xylitol [e]<=>[c] | H+ [extracellular] + xylitol [extracellular] → H+ [cytoplasm] + xylitol [cytoplasm] | several | - | KLMA_10547 | -
symport: H+, xylitol [e]<=>[c] | H+ [cytoplasm] + xylitol [cytoplasm] → H+ [extracellular] + xylitol [extracellular] | several | - | KLMA_10547 | -
symport: H+, xylitol [e]<=>[c] | H+ [extracellular] + xylitol [extracellular] → H+ [cytoplasm] + xylitol [cytoplasm] | several | - | KLMA_50032 | -
symport: H+, xylitol [e]<=>[c] | H+ [cytoplasm] + xylitol [cytoplasm] → H+ [extracellular] + xylitol [extracellular] | several | - | KLMA_50032 | -
symport: H+, xylitol [e]<=>[c] | H+ [extracellular] + xylitol [extracellular] → H+ [cytoplasm] + xylitol [cytoplasm] | several | - | KLMA_80389 | -
symport: H+, xylitol [e]<=>[c] | H+ [cytoplasm] + xylitol [cytoplasm] → H+ [extracellular] + xylitol [extracellular] | several | - | KLMA_80389 | -
symport: H+, xylitol [e]<=>[c] | H+ [extracellular] + xylitol [extracellular] → H+ [cytoplasm] + xylitol [cytoplasm] | several | - | KLMA_70003 | -
symport: H+, xylitol [e]<=>[c] | H+ [cytoplasm] + xylitol [cytoplasm] → H+ [extracellular] + xylitol [extracellular] | several | - | KLMA_70003 | -
symport: H+, xylitol [e]<=>[c] | H+ [extracellular] + xylitol [extracellular] → H+ [cytoplasm] + xylitol [cytoplasm] | several | - | KLMA_80273 | -
symport: H+, xylitol [e]<=>[c] | H+ [cytoplasm] + xylitol [cytoplasm] → H+ [extracellular] + xylitol [extracellular] | several | - | KLMA_80273 | -
symport: H+, xylitol [e]<=>[c] | H+ [extracellular] + xylitol [extracellular] → H+ [cytoplasm] + xylitol [cytoplasm] | several | - | KLMA_50360 | -
symport: H+, xylitol [e]<=>[c] | H+ [cytoplasm] + xylitol [cytoplasm] → H+ [extracellular] + xylitol [extracellular] | several | - | KLMA_50360 | -
symport: H+, xylitol [e]<=>[c] | H+ [extracellular] + xylitol [extracellular] → H+ [cytoplasm] + xylitol [cytoplasm] | several | - | KLMA_50361 | -
symport: H+, xylitol [e]<=>[c] | H+ [cytoplasm] + xylitol [cytoplasm] → H+ [extracellular] + xylitol [extracellular] | several | - | KLMA_50361 | -
symport: putrescine, H+ [e]=>[c] | H+ [extracellular] + putrescine [extracellular] → H+ [cytoplasm] + putrescine [cytoplasm] | several | - | KLMA_50040 | -
antiport: H+, putrescine [e]<=>[c] | putrescine [cytoplasm] + H+ [extracellular] → H+ [cytoplasm] + putrescine [extracellular] | several | - | KLMA_10789 | -
symport: putrescine, H+ [e]=>[c] | H+ [extracellular] + putrescine [extracellular] → H+ [cytoplasm] + putrescine [cytoplasm] | several | - | KLMA_20833 | -
antiport: H+, putrescine [e]<=>[c] | putrescine [cytoplasm] + H+ [extracellular] → H+ [cytoplasm] + putrescine [extracellular] | several | - | KLMA_50233 | -
symport: putrescine, H+ [e]=>[c] | H+ [extracellular] + putrescine [extracellular] → H+ [cytoplasm] + putrescine [cytoplasm] | several | - | KLMA_50637 | -
antiport: H+, putrescine [e]<=>[c] | putrescine [cytoplasm] + H+ [extracellular] → H+ [cytoplasm] + putrescine [extracellular] | several | - | KLMA_40096 | -
symport: putrescine, H+ [e]=>[c] | H+ [extracellular] + putrescine [extracellular] → H+ [cytoplasm] + putrescine [cytoplasm] | several | - | KLMA_10106 | -
antiport: H+, putrescine [e]<=>[c] | putrescine [cytoplasm] + H+ [extracellular] → H+ [cytoplasm] + putrescine [extracellular] | several | - | KLMA_20544 | -
symport: putrescine, H+ [e]=>[c] | H+ [extracellular] + putrescine [extracellular] → H+ [cytoplasm] + putrescine [cytoplasm] | several | - | KLMA_60074 | -
antiport: H+, putrescine [e]<=>[c] | putrescine [cytoplasm] + H+ [extracellular] → H+ [cytoplasm] + putrescine [extracellular] | several | - | KLMA_10386 | -
symport: putrescine, H+ [e]=>[c] | H+ [extracellular] + putrescine [extracellular] → H+ [cytoplasm] + putrescine [cytoplasm] | several | - | KLMA_10394 | -
symport: putrescine, H+ [e]=>[c] | H+ [extracellular] + putrescine [extracellular] → H+ [cytoplasm] + putrescine [cytoplasm] | several | - | KLMA_10071 | -
symport: putrescine, H+ [e]=>[c] | H+ [extracellular] + putrescine [extracellular] → H+ [cytoplasm] + putrescine [cytoplasm] | several | - | KLMA_80054 | -
symport: putrescine, H+ [e]=>[c] | H+ [extracellular] + putrescine [extracellular] → H+ [cytoplasm] + putrescine [cytoplasm] | several | - | KLMA_30509 | -
symport: putrescine, H+ [e]=>[c] | H+ [extracellular] + putrescine [extracellular] → H+ [cytoplasm] + putrescine [cytoplasm] | several | - | KLMA_10107 | -
symport: putrescine, H+ [e]=>[c] | H+ [extracellular] + putrescine [extracellular] → H+ [cytoplasm] + putrescine [cytoplasm] | several | - | KLMA_30073 | -
symport: putrescine, H+ [e]=>[c] | H+ [extracellular] + putrescine [extracellular] → H+ [cytoplasm] + putrescine [cytoplasm] | several | - | KLMA_70214 | -
symport: putrescine, H+ [e]=>[c] | H+ [extracellular] + putrescine [extracellular] → H+ [cytoplasm] + putrescine [cytoplasm] | several | - | KLMA_30017 | -
symport: putrescine, H+ [e]=>[c] | H+ [extracellular] + putrescine [extracellular] → H+ [cytoplasm] + putrescine [cytoplasm] | several | - | KLMA_60221 | -
symport: putrescine, H+ [e]=>[c] | H+ [extracellular] + putrescine [extracellular] → H+ [cytoplasm] + putrescine [cytoplasm] | several | - | KLMA_50232 | -
symport: putrescine, H+ [e]=>[c] | H+ [extracellular] + putrescine [extracellular] → H+ [cytoplasm] + putrescine [cytoplasm] | several | - | KLMA_30352 | -
symport: putrescine, H+ [e]=>[c] | H+ [extracellular] + putrescine [extracellular] → H+ [cytoplasm] + putrescine [cytoplasm] | several | - | KLMA_50507 | -
symport: putrescine, H+ [e]=>[c] | H+ [extracellular] + putrescine [extracellular] → H+ [cytoplasm] + putrescine [cytoplasm] | several | - | KLMA_10532 | -
symport: putrescine, H+ [e]=>[c] | H+ [extracellular] + putrescine [extracellular] → H+ [cytoplasm] + putrescine [cytoplasm] | several | - | KLMA_10386 | -
symport: putrescine, H+ [e]=>[c] | H+ [extracellular] + putrescine [extracellular] → H+ [cytoplasm] + putrescine [cytoplasm] | several | - | KLMA_70384 | -
symport: putrescine, H+ [e]=>[c] | H+ [extracellular] + putrescine [extracellular] → H+ [cytoplasm] + putrescine [cytoplasm] | several | - | KLMA_80006 | -
symport: putrescine, H+ [e]=>[c] | H+ [extracellular] + putrescine [extracellular] → H+ [cytoplasm] + putrescine [cytoplasm] | several | - | KLMA_80007 | -
symport: putrescine, H+ [e]=>[c] | H+ [extracellular] + putrescine [extracellular] → H+ [cytoplasm] + putrescine [cytoplasm] | several | - | KLMA_10102 | -
symport: putrescine, H+ [e]=>[c] | H+ [extracellular] + putrescine [extracellular] → H+ [cytoplasm] + putrescine [cytoplasm] | several | - | KLMA_70424 | -
symport: putrescine, H+ [e]=>[c] | H+ [extracellular] + putrescine [extracellular] → H+ [cytoplasm] + putrescine [cytoplasm] | several | - | KLMA_80233 | -
symport: putrescine, H+ [e]=>[c] | H+ [extracellular] + putrescine [extracellular] → H+ [cytoplasm] + putrescine [cytoplasm] | several | - | KLMA_70152 | -
symport: putrescine, H+ [e]=>[c] | H+ [extracellular] + putrescine [extracellular] → H+ [cytoplasm] + putrescine [cytoplasm] | several | - | KLMA_80122 | -
symport: putrescine, H+ [e]=>[c] | H+ [extracellular] + putrescine [extracellular] → H+ [cytoplasm] + putrescine [cytoplasm] | several | - | KLMA_40123 | -
symport: putrescine, H+ [e]=>[c] | H+ [extracellular] + putrescine [extracellular] → H+ [cytoplasm] + putrescine [cytoplasm] | several | - | KLMA_10005 | -
antiport: H+, putrescine [e]<=>[c] | H+ [cytoplasm] + putrescine [extracellular] → putrescine [cytoplasm] + H+ [extracellular] | several | - | KLMA_10789 | -
antiport: H+, putrescine [e]<=>[c] | H+ [cytoplasm] + putrescine [extracellular] → putrescine [cytoplasm] + H+ [extracellular] | several | - | KLMA_50233 | -
antiport: H+, putrescine [e]<=>[c] | H+ [cytoplasm] + putrescine [extracellular] → putrescine [cytoplasm] + H+ [extracellular] | several | - | KLMA_40096 | -
antiport: H+, putrescine [e]<=>[c] | H+ [cytoplasm] + putrescine [extracellular] → putrescine [cytoplasm] + H+ [extracellular] | several | - | KLMA_20544 | -
antiport: H+, putrescine [e]<=>[c] | H+ [cytoplasm] + putrescine [extracellular] → putrescine [cytoplasm] + H+ [extracellular] | several | - | KLMA_10386 | -
symport: spermidine, H+ [e]=>[c] | H+ [extracellular] + spermidine [extracellular] → H+ [cytoplasm] + spermidine [cytoplasm] | several | - | KLMA_50040 | -
antiport: H+, spermidine [e]<=>[c] | spermidine [cytoplasm] + H+ [extracellular] → H+ [cytoplasm] + spermidine [extracellular] | several | - | KLMA_10789 | -
symport: spermidine, H+ [e]=>[c] | H+ [extracellular] + spermidine [extracellular] → H+ [cytoplasm] + spermidine [cytoplasm] | several | - | KLMA_20833 | -
antiport: H+, spermidine [e]<=>[c] | spermidine [cytoplasm] + H+ [extracellular] → H+ [cytoplasm] + spermidine [extracellular] | several | - | KLMA_50233 | -
symport: spermidine, H+ [e]=>[c] | H+ [extracellular] + spermidine [extracellular] → H+ [cytoplasm] + spermidine [cytoplasm] | several | - | KLMA_50637 | -
antiport: H+, spermidine [e]<=>[c] | spermidine [cytoplasm] + H+ [extracellular] → H+ [cytoplasm] + spermidine [extracellular] | several | - | KLMA_40096 | -
symport: spermidine, H+ [e]=>[c] | H+ [extracellular] + spermidine [extracellular] → H+ [cytoplasm] + spermidine [cytoplasm] | several | - | KLMA_10106 | -
antiport: H+, spermidine [e]<=>[c] | spermidine [cytoplasm] + H+ [extracellular] → H+ [cytoplasm] + spermidine [extracellular] | several | - | KLMA_20544 | -
symport: spermidine, H+ [e]=>[c] | H+ [extracellular] + spermidine [extracellular] → H+ [cytoplasm] + spermidine [cytoplasm] | several | - | KLMA_60074 | -
antiport: H+, spermidine [e]<=>[c] | spermidine [cytoplasm] + H+ [extracellular] → H+ [cytoplasm] + spermidine [extracellular] | several | - | KLMA_10386 | -
symport: spermidine, H+ [e]=>[c] | H+ [extracellular] + spermidine [extracellular] → H+ [cytoplasm] + spermidine [cytoplasm] | several | - | KLMA_10394 | -
symport: spermidine, H+ [e]=>[c] | H+ [extracellular] + spermidine [extracellular] → H+ [cytoplasm] + spermidine [cytoplasm] | several | - | KLMA_10071 | -
symport: spermidine, H+ [e]=>[c] | H+ [extracellular] + spermidine [extracellular] → H+ [cytoplasm] + spermidine [cytoplasm] | several | - | KLMA_80054 | -
symport: spermidine, H+ [e]=>[c] | H+ [extracellular] + spermidine [extracellular] → H+ [cytoplasm] + spermidine [cytoplasm] | several | - | KLMA_30509 | -
symport: spermidine, H+ [e]=>[c] | H+ [extracellular] + spermidine [extracellular] → H+ [cytoplasm] + spermidine [cytoplasm] | several | - | KLMA_10107 | -
symport: spermidine, H+ [e]=>[c] | H+ [extracellular] + spermidine [extracellular] → H+ [cytoplasm] + spermidine [cytoplasm] | several | - | KLMA_30073 | -
symport: spermidine, H+ [e]=>[c] | H+ [extracellular] + spermidine [extracellular] → H+ [cytoplasm] + spermidine [cytoplasm] | several | - | KLMA_70214 | -
symport: spermidine, H+ [e]=>[c] | H+ [extracellular] + spermidine [extracellular] → H+ [cytoplasm] + spermidine [cytoplasm] | several | - | KLMA_30017 | -
symport: spermidine, H+ [e]=>[c] | H+ [extracellular] + spermidine [extracellular] → H+ [cytoplasm] + spermidine [cytoplasm] | several | - | KLMA_60221 | -
symport: spermidine, H+ [e]=>[c] | H+ [extracellular] + spermidine [extracellular] → H+ [cytoplasm] + spermidine [cytoplasm] | several | - | KLMA_50232 | -
symport: spermidine, H+ [e]=>[c] | H+ [extracellular] + spermidine [extracellular] → H+ [cytoplasm] + spermidine [cytoplasm] | several | - | KLMA_30352 | -
symport: spermidine, H+ [e]=>[c] | H+ [extracellular] + spermidine [extracellular] → H+ [cytoplasm] + spermidine [cytoplasm] | several | - | KLMA_50507 | -
symport: spermidine, H+ [e]=>[c] | H+ [extracellular] + spermidine [extracellular] → H+ [cytoplasm] + spermidine [cytoplasm] | several | - | KLMA_10532 | -
symport: spermidine, H+ [e]=>[c] | H+ [extracellular] + spermidine [extracellular] → H+ [cytoplasm] + spermidine [cytoplasm] | several | - | KLMA_10386 | -
symport: spermidine, H+ [e]=>[c] | H+ [extracellular] + spermidine [extracellular] → H+ [cytoplasm] + spermidine [cytoplasm] | several | - | KLMA_70384 | -
symport: spermidine, H+ [e]=>[c] | H+ [extracellular] + spermidine [extracellular] → H+ [cytoplasm] + spermidine [cytoplasm] | several | - | KLMA_80006 | -
symport: spermidine, H+ [e]=>[c] | H+ [extracellular] + spermidine [extracellular] → H+ [cytoplasm] + spermidine [cytoplasm] | several | - | KLMA_80007 | -
symport: spermidine, H+ [e]=>[c] | H+ [extracellular] + spermidine [extracellular] → H+ [cytoplasm] + spermidine [cytoplasm] | several | - | KLMA_10102 | -
symport: spermidine, H+ [e]=>[c] | H+ [extracellular] + spermidine [extracellular] → H+ [cytoplasm] + spermidine [cytoplasm] | several | - | KLMA_70424 | -
symport: spermidine, H+ [e]=>[c] | H+ [extracellular] + spermidine [extracellular] → H+ [cytoplasm] + spermidine [cytoplasm] | several | - | KLMA_80233 | -
symport: spermidine, H+ [e]=>[c] | H+ [extracellular] + spermidine [extracellular] → H+ [cytoplasm] + spermidine [cytoplasm] | several | - | KLMA_70152 | -
symport: spermidine, H+ [e]=>[c] | H+ [extracellular] + spermidine [extracellular] → H+ [cytoplasm] + spermidine [cytoplasm] | several | - | KLMA_80122 | -
symport: spermidine, H+ [e]=>[c] | H+ [extracellular] + spermidine [extracellular] → H+ [cytoplasm] + spermidine [cytoplasm] | several | - | KLMA_40123 | -
symport: spermidine, H+ [e]=>[c] | H+ [extracellular] + spermidine [extracellular] → H+ [cytoplasm] + spermidine [cytoplasm] | several | - | KLMA_10005 | -
antiport: H+, spermidine [e]<=>[c] | H+ [cytoplasm] + spermidine [extracellular] → spermidine [cytoplasm] + H+ [extracellular] | several | - | KLMA_10789 | -
antiport: H+, spermidine [e]<=>[c] | H+ [cytoplasm] + spermidine [extracellular] → spermidine [cytoplasm] + H+ [extracellular] | several | - | KLMA_50233 | -
antiport: H+, spermidine [e]<=>[c] | H+ [cytoplasm] + spermidine [extracellular] → spermidine [cytoplasm] + H+ [extracellular] | several | - | KLMA_40096 | -
antiport: H+, spermidine [e]<=>[c] | H+ [cytoplasm] + spermidine [extracellular] → spermidine [cytoplasm] + H+ [extracellular] | several | - | KLMA_20544 | -
antiport: H+, spermidine [e]<=>[c] | H+ [cytoplasm] + spermidine [extracellular] → spermidine [cytoplasm] + H+ [extracellular] | several | - | KLMA_10386 | -
symport: spermine, H+ [e]=>[c] | H+ [extracellular] + spermine [extracellular] → H+ [cytoplasm] + spermine [cytoplasm] | several | - | KLMA_50040 | -
antiport: spermine, H+ [e]<=>[c] | spermine [cytoplasm] + H+ [extracellular] → H+ [cytoplasm] + spermine [extracellular] | several | - | KLMA_10789 | -
symport: spermine, H+ [e]=>[c] | H+ [extracellular] + spermine [extracellular] → H+ [cytoplasm] + spermine [cytoplasm] | several | - | KLMA_20833 | -
antiport: spermine, H+ [e]<=>[c] | spermine [cytoplasm] + H+ [extracellular] → H+ [cytoplasm] + spermine [extracellular] | several | - | KLMA_50233 | -
symport: spermine, H+ [e]=>[c] | H+ [extracellular] + spermine [extracellular] → H+ [cytoplasm] + spermine [cytoplasm] | several | - | KLMA_50637 | -
antiport: spermine, H+ [e]<=>[c] | spermine [cytoplasm] + H+ [extracellular] → H+ [cytoplasm] + spermine [extracellular] | several | - | KLMA_40096 | -
symport: spermine, H+ [e]=>[c] | H+ [extracellular] + spermine [extracellular] → H+ [cytoplasm] + spermine [cytoplasm] | several | - | KLMA_10106 | -
antiport: spermine, H+ [e]<=>[c] | spermine [cytoplasm] + H+ [extracellular] → H+ [cytoplasm] + spermine [extracellular] | several | - | KLMA_20544 | -
symport: spermine, H+ [e]=>[c] | H+ [extracellular] + spermine [extracellular] → H+ [cytoplasm] + spermine [cytoplasm] | several | - | KLMA_60074 | -
antiport: spermine, H+ [e]<=>[c] | spermine [cytoplasm] + H+ [extracellular] → H+ [cytoplasm] + spermine [extracellular] | several | - | KLMA_10386 | -
symport: spermine, H+ [e]=>[c] | H+ [extracellular] + spermine [extracellular] → H+ [cytoplasm] + spermine [cytoplasm] | several | - | KLMA_10394 | -
symport: spermine, H+ [e]=>[c] | H+ [extracellular] + spermine [extracellular] → H+ [cytoplasm] + spermine [cytoplasm] | several | - | KLMA_10071 | -
symport: spermine, H+ [e]=>[c] | H+ [extracellular] + spermine [extracellular] → H+ [cytoplasm] + spermine [cytoplasm] | several | - | KLMA_80054 | -
symport: spermine, H+ [e]=>[c] | H+ [extracellular] + spermine [extracellular] → H+ [cytoplasm] + spermine [cytoplasm] | several | - | KLMA_30509 | -
symport: spermine, H+ [e]=>[c] | H+ [extracellular] + spermine [extracellular] → H+ [cytoplasm] + spermine [cytoplasm] | several | - | KLMA_10107 | -
symport: spermine, H+ [e]=>[c] | H+ [extracellular] + spermine [extracellular] → H+ [cytoplasm] + spermine [cytoplasm] | several | - | KLMA_30073 | -
symport: spermine, H+ [e]=>[c] | H+ [extracellular] + spermine [extracellular] → H+ [cytoplasm] + spermine [cytoplasm] | several | - | KLMA_70214 | -
symport: spermine, H+ [e]=>[c] | H+ [extracellular] + spermine [extracellular] → H+ [cytoplasm] + spermine [cytoplasm] | several | - | KLMA_30017 | -
symport: spermine, H+ [e]=>[c] | H+ [extracellular] + spermine [extracellular] → H+ [cytoplasm] + spermine [cytoplasm] | several | - | KLMA_60221 | -
symport: spermine, H+ [e]=>[c] | H+ [extracellular] + spermine [extracellular] → H+ [cytoplasm] + spermine [cytoplasm] | several | - | KLMA_50232 | -
symport: spermine, H+ [e]=>[c] | H+ [extracellular] + spermine [extracellular] → H+ [cytoplasm] + spermine [cytoplasm] | several | - | KLMA_30352 | -
symport: spermine, H+ [e]=>[c] | H+ [extracellular] + spermine [extracellular] → H+ [cytoplasm] + spermine [cytoplasm] | several | - | KLMA_50507 | -
symport: spermine, H+ [e]=>[c] | H+ [extracellular] + spermine [extracellular] → H+ [cytoplasm] + spermine [cytoplasm] | several | - | KLMA_10532 | -
symport: spermine, H+ [e]=>[c] | H+ [extracellular] + spermine [extracellular] → H+ [cytoplasm] + spermine [cytoplasm] | several | - | KLMA_10386 | -
symport: spermine, H+ [e]=>[c] | H+ [extracellular] + spermine [extracellular] → H+ [cytoplasm] + spermine [cytoplasm] | several | - | KLMA_70384 | -
symport: spermine, H+ [e]=>[c] | H+ [extracellular] + spermine [extracellular] → H+ [cytoplasm] + spermine [cytoplasm] | several | - | KLMA_80006 | -
symport: spermine, H+ [e]=>[c] | H+ [extracellular] + spermine [extracellular] → H+ [cytoplasm] + spermine [cytoplasm] | several | - | KLMA_80007 | -
symport: spermine, H+ [e]=>[c] | H+ [extracellular] + spermine [extracellular] → H+ [cytoplasm] + spermine [cytoplasm] | several | - | KLMA_10102 | -
symport: spermine, H+ [e]=>[c] | H+ [extracellular] + spermine [extracellular] → H+ [cytoplasm] + spermine [cytoplasm] | several | - | KLMA_70424 | -
symport: spermine, H+ [e]=>[c] | H+ [extracellular] + spermine [extracellular] → H+ [cytoplasm] + spermine [cytoplasm] | several | - | KLMA_80233 | -
symport: spermine, H+ [e]=>[c] | H+ [extracellular] + spermine [extracellular] → H+ [cytoplasm] + spermine [cytoplasm] | several | - | KLMA_70152 | -
symport: spermine, H+ [e]=>[c] | H+ [extracellular] + spermine [extracellular] → H+ [cytoplasm] + spermine [cytoplasm] | several | - | KLMA_80122 | -
symport: spermine, H+ [e]=>[c] | H+ [extracellular] + spermine [extracellular] → H+ [cytoplasm] + spermine [cytoplasm] | several | - | KLMA_40123 | -
symport: spermine, H+ [e]=>[c] | H+ [extracellular] + spermine [extracellular] → H+ [cytoplasm] + spermine [cytoplasm] | several | - | KLMA_10005 | -
antiport: spermine, H+ [e]<=>[c] | H+ [cytoplasm] + spermine [extracellular] → spermine [cytoplasm] + H+ [extracellular] | several | - | KLMA_10789 | -
antiport: spermine, H+ [e]<=>[c] | H+ [cytoplasm] + spermine [extracellular] → spermine [cytoplasm] + H+ [extracellular] | several | - | KLMA_50233 | -
antiport: spermine, H+ [e]<=>[c] | H+ [cytoplasm] + spermine [extracellular] → spermine [cytoplasm] + H+ [extracellular] | several | - | KLMA_40096 | -
antiport: spermine, H+ [e]<=>[c] | H+ [cytoplasm] + spermine [extracellular] → spermine [cytoplasm] + H+ [extracellular] | several | - | KLMA_20544 | -
antiport: spermine, H+ [e]<=>[c] | H+ [cytoplasm] + spermine [extracellular] → spermine [cytoplasm] + H+ [extracellular] | several | - | KLMA_10386 | -
symport: uridine, H+ [e]=>[c] | H+ [extracellular] + uridine [extracellular] → H+ [cytoplasm] + uridine [cytoplasm] | several | - | KLMA_70083 | -
diffusion: uridine [e]<=>[c] | uridine [cytoplasm] → uridine [extracellular] | several | - | KLMA_30234 | -
symport: uridine, H+ [e]=>[c] | H+ [extracellular] + uridine [extracellular] → H+ [cytoplasm] + uridine [cytoplasm] | several | - | KLMA_10654 | -
symport: uridine, H+ [e]=>[c] | H+ [extracellular] + uridine [extracellular] → H+ [cytoplasm] + uridine [cytoplasm] | several | - | KLMA_20221 | -
symport: uridine, H+ [e]=>[c] | H+ [extracellular] + uridine [extracellular] → H+ [cytoplasm] + uridine [cytoplasm] | several | - | KLMA_50049 | -
symport: uridine, H+ [e]=>[c] | H+ [extracellular] + uridine [extracellular] → H+ [cytoplasm] + uridine [cytoplasm] | several | - | KLMA_80015 | -
diffusion: uridine [e]<=>[c] | uridine [extracellular] → uridine [cytoplasm] | several | - | KLMA_30234 | -
antiport: (R)-carnitine vs H+ [c]<=>[m] | H+ [mitochondrion] + (R)-carnitine [cytoplasm] → H+ [cytoplasm] + (R)-carnitine [mitochondrion] | several | - | KLMA_80068 | -
antiport: (R)-carnitine vs H+ [c]<=>[m] | H+ [cytoplasm] + (R)-carnitine [mitochondrion] → H+ [mitochondrion] + (R)-carnitine [cytoplasm] | several | - | KLMA_80068 | -
antiport: (R)-carnitine vs H+ [c]<=>[m] | H+ [mitochondrion] + (R)-carnitine [cytoplasm] → H+ [cytoplasm] + (R)-carnitine [mitochondrion] | several | - | KLMA_70354 | -
antiport: (R)-carnitine vs H+ [c]<=>[m] | H+ [cytoplasm] + (R)-carnitine [mitochondrion] → H+ [mitochondrion] + (R)-carnitine [cytoplasm] | several | - | KLMA_70354 | -
antiport: (R)-carnitine vs H+ [c]<=>[m] | H+ [mitochondrion] + (R)-carnitine [cytoplasm] → H+ [cytoplasm] + (R)-carnitine [mitochondrion] | several | - | KLMA_60531 | -
antiport: (R)-carnitine vs H+ [c]<=>[m] | H+ [cytoplasm] + (R)-carnitine [mitochondrion] → H+ [mitochondrion] + (R)-carnitine [cytoplasm] | several | - | KLMA_60531 | -
antiport: (R)-carnitine vs H+ [c]<=>[m] | H+ [mitochondrion] + (R)-carnitine [cytoplasm] → H+ [cytoplasm] + (R)-carnitine [mitochondrion] | several | - | KLMA_80106 | -
antiport: (R)-carnitine vs H+ [c]<=>[m] | H+ [cytoplasm] + (R)-carnitine [mitochondrion] → H+ [mitochondrion] + (R)-carnitine [cytoplasm] | several | - | KLMA_80106 | -
antiport: (R)-carnitine vs H+ [c]<=>[m] | H+ [mitochondrion] + (R)-carnitine [cytoplasm] → H+ [cytoplasm] + (R)-carnitine [mitochondrion] | several | - | KLMA_60041 | -
antiport: (R)-carnitine vs H+ [c]<=>[m] | H+ [cytoplasm] + (R)-carnitine [mitochondrion] → H+ [mitochondrion] + (R)-carnitine [cytoplasm] | several | - | KLMA_60041 | -
antiport: (R)-carnitine vs H+ [c]<=>[m] | H+ [mitochondrion] + (R)-carnitine [cytoplasm] → H+ [cytoplasm] + (R)-carnitine [mitochondrion] | several | - | KLMA_30093 | -
antiport: (R)-carnitine vs H+ [c]<=>[m] | H+ [cytoplasm] + (R)-carnitine [mitochondrion] → H+ [mitochondrion] + (R)-carnitine [cytoplasm] | several | - | KLMA_30093 | -
antiport: (R)-carnitine vs H+ [c]<=>[m] | H+ [mitochondrion] + (R)-carnitine [cytoplasm] → H+ [cytoplasm] + (R)-carnitine [mitochondrion] | several | - | KLMA_20795 | -
antiport: (R)-carnitine vs H+ [c]<=>[m] | H+ [cytoplasm] + (R)-carnitine [mitochondrion] → H+ [mitochondrion] + (R)-carnitine [cytoplasm] | several | - | KLMA_20795 | -
antiport: (R)-carnitine vs H+ [c]<=>[m] | H+ [mitochondrion] + (R)-carnitine [cytoplasm] → H+ [cytoplasm] + (R)-carnitine [mitochondrion] | several | - | KLMA_20485 | -
antiport: (R)-carnitine vs H+ [c]<=>[m] | H+ [cytoplasm] + (R)-carnitine [mitochondrion] → H+ [mitochondrion] + (R)-carnitine [cytoplasm] | several | - | KLMA_20485 | -
antiport: (R)-carnitine vs H+ [c]<=>[m] | H+ [mitochondrion] + (R)-carnitine [cytoplasm] → H+ [cytoplasm] + (R)-carnitine [mitochondrion] | several | - | KLMA_50433 | -
antiport: (R)-carnitine vs H+ [c]<=>[m] | H+ [cytoplasm] + (R)-carnitine [mitochondrion] → H+ [mitochondrion] + (R)-carnitine [cytoplasm] | several | - | KLMA_50433 | -
antiport: (R)-carnitine vs H+ [c]<=>[m] | H+ [mitochondrion] + (R)-carnitine [cytoplasm] → H+ [cytoplasm] + (R)-carnitine [mitochondrion] | several | - | KLMA_50396 | -
antiport: (R)-carnitine vs H+ [c]<=>[m] | H+ [cytoplasm] + (R)-carnitine [mitochondrion] → H+ [mitochondrion] + (R)-carnitine [cytoplasm] | several | - | KLMA_50396 | -
diffusion: (R)-carnitine [e]<=>[c] | (R)-carnitine [cytoplasm] → (R)-carnitine [extracellular] | several | - | KLMA_20691 | -
diffusion: (R)-carnitine [e]<=>[c] | (R)-carnitine [extracellular] → (R)-carnitine [cytoplasm] | several | - | KLMA_20691 | -
diffusion: (R)-carnitine [e]<=>[c] | (R)-carnitine [cytoplasm] → (R)-carnitine [extracellular] | several | - | KLMA_60040 | -
diffusion: (R)-carnitine [e]<=>[c] | (R)-carnitine [extracellular] → (R)-carnitine [cytoplasm] | several | - | KLMA_60040 | -
diffusion: (R)-carnitine [e]<=>[c] | (R)-carnitine [cytoplasm] → (R)-carnitine [extracellular] | several | - | KLMA_20459 | -
diffusion: (R)-carnitine [e]<=>[c] | (R)-carnitine [extracellular] → (R)-carnitine [cytoplasm] | several | - | KLMA_20459 | -
diffusion: (R)-carnitine [e]<=>[c] | (R)-carnitine [cytoplasm] → (R)-carnitine [extracellular] | several | - | KLMA_80367 | -
diffusion: (R)-carnitine [e]<=>[c] | (R)-carnitine [extracellular] → (R)-carnitine [cytoplasm] | several | - | KLMA_80367 | -
diffusion: (R)-carnitine [e]<=>[c] | (R)-carnitine [cytoplasm] → (R)-carnitine [extracellular] | several | - | KLMA_50592 | -
diffusion: (R)-carnitine [e]<=>[c] | (R)-carnitine [extracellular] → (R)-carnitine [cytoplasm] | several | - | KLMA_50592 | -
diffusion: (R)-carnitine [e]<=>[c] | (R)-carnitine [cytoplasm] → (R)-carnitine [extracellular] | several | - | KLMA_10712 | -
diffusion: (R)-carnitine [e]<=>[c] | (R)-carnitine [extracellular] → (R)-carnitine [cytoplasm] | several | - | KLMA_10712 | -
diffusion: (R)-carnitine [e]<=>[c] | (R)-carnitine [cytoplasm] → (R)-carnitine [extracellular] | several | - | KLMA_50274 | -
diffusion: (R)-carnitine [e]<=>[c] | (R)-carnitine [extracellular] → (R)-carnitine [cytoplasm] | several | - | KLMA_50274 | -
antiport: 2-oxoadipic acid vs H+ [c]<=>[m] | H+ [mitochondrion] + 2-oxoadipic acid [cytoplasm] → H+ [cytoplasm] + 2-oxoadipic acid [mitochondrion] | several | - | KLMA_70354 | -
antiport: 2-oxoadipic acid vs H+ [c]<=>[m] | H+ [cytoplasm] + 2-oxoadipic acid [mitochondrion] → H+ [mitochondrion] + 2-oxoadipic acid [cytoplasm] | several | - | KLMA_70354 | -
antiport: 2-oxoadipic acid vs H+ [c]<=>[m] | H+ [mitochondrion] + 2-oxoadipic acid [cytoplasm] → H+ [cytoplasm] + 2-oxoadipic acid [mitochondrion] | several | - | KLMA_60531 | -
antiport: 2-oxoadipic acid vs H+ [c]<=>[m] | H+ [cytoplasm] + 2-oxoadipic acid [mitochondrion] → H+ [mitochondrion] + 2-oxoadipic acid [cytoplasm] | several | - | KLMA_60531 | -
antiport: 2-oxoadipic acid vs H+ [c]<=>[m] | H+ [mitochondrion] + 2-oxoadipic acid [cytoplasm] → H+ [cytoplasm] + 2-oxoadipic acid [mitochondrion] | several | - | KLMA_60041 | -
antiport: 2-oxoadipic acid vs H+ [c]<=>[m] | H+ [cytoplasm] + 2-oxoadipic acid [mitochondrion] → H+ [mitochondrion] + 2-oxoadipic acid [cytoplasm] | several | - | KLMA_60041 | -
antiport: 2-oxoadipic acid vs H+ [c]<=>[m] | H+ [mitochondrion] + 2-oxoadipic acid [cytoplasm] → H+ [cytoplasm] + 2-oxoadipic acid [mitochondrion] | several | - | KLMA_30093 | -
antiport: 2-oxoadipic acid vs H+ [c]<=>[m] | H+ [cytoplasm] + 2-oxoadipic acid [mitochondrion] → H+ [mitochondrion] + 2-oxoadipic acid [cytoplasm] | several | - | KLMA_30093 | -
antiport: 2-oxoadipic acid vs H+ [c]<=>[m] | H+ [mitochondrion] + 2-oxoadipic acid [cytoplasm] → H+ [cytoplasm] + 2-oxoadipic acid [mitochondrion] | several | - | KLMA_20795 | -
antiport: 2-oxoadipic acid vs H+ [c]<=>[m] | H+ [cytoplasm] + 2-oxoadipic acid [mitochondrion] → H+ [mitochondrion] + 2-oxoadipic acid [cytoplasm] | several | - | KLMA_20795 | -
antiport: 2-oxoadipic acid vs H+ [c]<=>[m] | H+ [mitochondrion] + 2-oxoadipic acid [cytoplasm] → H+ [cytoplasm] + 2-oxoadipic acid [mitochondrion] | several | - | KLMA_20485 | -
antiport: 2-oxoadipic acid vs H+ [c]<=>[m] | H+ [cytoplasm] + 2-oxoadipic acid [mitochondrion] → H+ [mitochondrion] + 2-oxoadipic acid [cytoplasm] | several | - | KLMA_20485 | -
antiport: 2-oxoadipic acid vs H+ [c]<=>[m] | H+ [mitochondrion] + 2-oxoadipic acid [cytoplasm] → H+ [cytoplasm] + 2-oxoadipic acid [mitochondrion] | several | - | KLMA_50433 | -
antiport: 2-oxoadipic acid vs H+ [c]<=>[m] | H+ [cytoplasm] + 2-oxoadipic acid [mitochondrion] → H+ [mitochondrion] + 2-oxoadipic acid [cytoplasm] | several | - | KLMA_50433 | -
antiport: 2-oxoadipic acid vs H+ [c]<=>[m] | H+ [mitochondrion] + 2-oxoadipic acid [cytoplasm] → H+ [cytoplasm] + 2-oxoadipic acid [mitochondrion] | several | - | KLMA_80068 | -
antiport: 2-oxoadipic acid vs H+ [c]<=>[m] | H+ [cytoplasm] + 2-oxoadipic acid [mitochondrion] → H+ [mitochondrion] + 2-oxoadipic acid [cytoplasm] | several | - | KLMA_80068 | -
antiport: acetate vs H+ [c]<=>[e] | acetate [cytoplasm] + H+ [extracellular] → H+ [cytoplasm] + acetate [extracellular] | several | - | KLMA_10519 | -
antiport: acetate vs H+ [c]<=>[e] | H+ [cytoplasm] + acetate [extracellular] → acetate [cytoplasm] + H+ [extracellular] | several | - | KLMA_10519 | -
antiport: acetate vs H+ [c]<=>[e] | acetate [cytoplasm] + H+ [extracellular] → H+ [cytoplasm] + acetate [extracellular] | several | - | KLMA_10008 | -
antiport: acetate vs H+ [c]<=>[e] | H+ [cytoplasm] + acetate [extracellular] → acetate [cytoplasm] + H+ [extracellular] | several | - | KLMA_10008 | -